Phenylalanine, tyrosine and tryptophan biosynthesis in Carnobacterium maltaromaticum
Subsystem of Carnobacterium_maltaromaticum_A40_bc84_testmultiplegenomes (TheMEMOLab/SalmonMicrobialGenomeAtlas_SMGA), a genome-scale metabolic model of Carnobacterium maltaromaticum. It holds 21 reactions and 30 genes.
The model file names no subsystems; reactions are grouped by the subsystem or pathway that their identifiers have in BiGG, VMH, KEGG or MetaCyc, so a group may be only a fragment of its pathway.

reaction | equation | compartment | EC | gene rule | PMID
R_rxn01332: Phosphoenolpyruvate D erythrose 4 phosphate C 1 carboxyvinyltransferase phosphate hydrolysing 2 carboxy 2 oxoethyl forming | H2O + Phosphoenolpyruvate + D-Erythrose 4-phosphate → Phosphate + 2-Dehydro-3-deoxy-D-arabino-heptonate 7-phosphate | cytosol | 2.5.1.54, 4.1.2.15 | Carnobacterium_maltaromaticum_A40_bc84__testmultiplegenomes.RAST.CDS.290 or Carnobacterium_maltaromaticum_A40_bc84__testmultiplegenomes.RAST.CDS.289 | -
R_rxn02212: 2 Dehydro 3 deoxy D arabino heptonate 7 phosphate phosphate lyase cyclyzing | 2-Dehydro-3-deoxy-D-arabino-heptonate 7-phosphate → Phosphate + 3-Dehydroquinate | cytosol | 4.2.3.4 | Carnobacterium_maltaromaticum_A40_bc84__testmultiplegenomes.RAST.CDS.292 or Carnobacterium_maltaromaticum_A40_bc84__testmultiplegenomes.RAST.CDS.293 or Carnobacterium_maltaromaticum_A40_bc84__testmultiplegenomes.RAST.CDS.291 | -
R_rxn01363: L quinate NAD plus 3 oxidoreductase | NAD+ + quint ⇌ H+ + NADH + 3-Dehydroquinate | cytosol | 1.1.1.24, 1.1.1.282 | Carnobacterium_maltaromaticum_A40_bc84__testmultiplegenomes.RAST.CDS.287 or Carnobacterium_maltaromaticum_A40_bc84__testmultiplegenomes.RAST.CDS.3230 or Carnobacterium_maltaromaticum_A40_bc84__testmultiplegenomes.RAST.CDS.288 | -
R_rxn02213: 3 Dehydroquinate hydro lyase | 3-Dehydroquinate → H2O + 3-Dehydroshikimate | cytosol | 4.2.1.10 | Carnobacterium_maltaromaticum_A40_bc84__testmultiplegenomes.RAST.CDS.3228 | -
R_rxn01740: Shikimate NADP plus 3 oxidoreductase | NADP+ + Shikimate ⇌ H+ + NADPH + 3-Dehydroshikimate | cytosol | 1.1.1.25, 1.1.1.282 | Carnobacterium_maltaromaticum_A40_bc84__testmultiplegenomes.RAST.CDS.288 or Carnobacterium_maltaromaticum_A40_bc84__testmultiplegenomes.RAST.CDS.287 or Carnobacterium_maltaromaticum_A40_bc84__testmultiplegenomes.RAST.CDS.3230 | -
R_rxn04662: shikimate NAD plus 3 oxidoreductase | NAD+ + Shikimate ⇌ H+ + NADH + 3-Dehydroshikimate | cytosol | 1.1.1.-, 1.1.1.282 | Carnobacterium_maltaromaticum_A40_bc84__testmultiplegenomes.RAST.CDS.288 or Carnobacterium_maltaromaticum_A40_bc84__testmultiplegenomes.RAST.CDS.3230 or Carnobacterium_maltaromaticum_A40_bc84__testmultiplegenomes.RAST.CDS.287 | -
R_rxn04661: L quinate NADP plus 3 oxidoreductase | NADP+ + quint ⇌ H+ + NADPH + 3-Dehydroquinate | cytosol | 1.1.1.282 | Carnobacterium_maltaromaticum_A40_bc84__testmultiplegenomes.RAST.CDS.288 or Carnobacterium_maltaromaticum_A40_bc84__testmultiplegenomes.RAST.CDS.287 or Carnobacterium_maltaromaticum_A40_bc84__testmultiplegenomes.RAST.CDS.3230 | -
R_rxn01739: ATP shikimate 3 phosphotransferase | ATP + Shikimate → ADP + H+ + Shikimate 5-phosphate | cytosol | 2.7.1.71 | Carnobacterium_maltaromaticum_A40_bc84__testmultiplegenomes.RAST.CDS.298 | -
R_rxn02476: Phosphoenolpyruvate 3 phosphoshikimate 5 O 1 carboxyvinyl transferase | Phosphoenolpyruvate + Shikimate 5-phosphate ⇌ Phosphate + 5-O-(1-Carboxyvinyl)-3-phosphoshikimate | cytosol | 2.5.1.19 | Carnobacterium_maltaromaticum_A40_bc84__testmultiplegenomes.RAST.CDS.297 or Carnobacterium_maltaromaticum_A40_bc84__testmultiplegenomes.RAST.CDS.296 | -
R_rxn01255: 5 O 1 Carboxyvinyl 3 phosphoshikimate phosphate lyase chorismate forming | 5-O-(1-Carboxyvinyl)-3-phosphoshikimate → Phosphate + Chorismate | cytosol | 4.2.3.5 | Carnobacterium_maltaromaticum_A40_bc84__testmultiplegenomes.RAST.CDS.294 | -
R_rxn00726: chorismate pyruvate lyase amino accepting anthranilate forming | Ammonium + Chorismate → H2O + H+ + Pyruvate + Anthranilate | cytosol | 4.1.3.27 | (Carnobacterium_maltaromaticum_A40_bc84__testmultiplegenomes.RAST.CDS.1926 or Carnobacterium_maltaromaticum_A40_bc84__testmultiplegenomes.RAST.CDS.1925) and (Carnobacterium_maltaromaticum_A40_bc84__testmultiplegenomes.RAST.CDS.1923 or Carnobacterium_maltaromaticum_A40_bc84__testmultiplegenomes.RAST.CDS.1924) | -
R_rxn00791: N 5 Phospho D ribosylanthranilate pyrophosphate phosphoribosyl transferase | 5-Phospho-alpha-D-ribose 1-diphosphate + Anthranilate → H+ + Diphosphate + N-(5-Phospho-D-ribosyl)anthranilate | cytosol | 2.4.2.18 | Carnobacterium_maltaromaticum_A40_bc84__testmultiplegenomes.RAST.CDS.1921 or Carnobacterium_maltaromaticum_A40_bc84__testmultiplegenomes.RAST.CDS.1922 | -
R_rxn02508: N 5 Phospho beta D ribosylanthranilate ketol isomerase | N-(5-Phospho-D-ribosyl)anthranilate ⇌ 1-(2-Carboxyphenylamino)-1-deoxy-D-ribulose 5-phosphate | cytosol | 5.3.1.24 | Carnobacterium_maltaromaticum_A40_bc84__testmultiplegenomes.RAST.CDS.1919 | -
R_rxn02507: 1 2 Carboxyphenylamino 1 deoxy D ribulose 5 phosphate carboxy lyasecyclizing | H+ + 1-(2-Carboxyphenylamino)-1-deoxy-D-ribulose 5-phosphate → H2O + CO2 + C'-(3-Indolyl)-glycerol 3-phosphate | cytosol | 4.1.1.48 | Carnobacterium_maltaromaticum_A40_bc84__testmultiplegenomes.RAST.CDS.1920 | -
R_rxn01682: 1S 2R 1 C indol 3 ylglycerol 3 phosphate D glyceraldehyde 3 phosphate lyase | C'-(3-Indolyl)-glycerol 3-phosphate ⇌ Indole + Glyceraldehyde 3-phosphate | cytosol | 4.1.2.8, 4.2.1.20 | (Carnobacterium_maltaromaticum_A40_bc84__testmultiplegenomes.RAST.CDS.1918 or Carnobacterium_maltaromaticum_A40_bc84__testmultiplegenomes.RAST.CDS.1917) and Carnobacterium_maltaromaticum_A40_bc84__testmultiplegenomes.RAST.CDS.1916 | -
R_rxn00474: L serine hydro lyase adding indole L tryptophan forming | L-Serine + Indole → H2O + L-Tryptophan | cytosol | 4.2.1.122, 4.2.1.20 | (Carnobacterium_maltaromaticum_A40_bc84__testmultiplegenomes.RAST.CDS.1918 or Carnobacterium_maltaromaticum_A40_bc84__testmultiplegenomes.RAST.CDS.1917) and Carnobacterium_maltaromaticum_A40_bc84__testmultiplegenomes.RAST.CDS.1916 | -
R_rxn00727: Chorismate pyruvate lyase amino accepting | L-Glutamine + Chorismate → H+ + Pyruvate + L-Glutamate + Anthranilate | cytosol | 4.1.3.27 | (Carnobacterium_maltaromaticum_A40_bc84__testmultiplegenomes.RAST.CDS.1924 or Carnobacterium_maltaromaticum_A40_bc84__testmultiplegenomes.RAST.CDS.1923) and (Carnobacterium_maltaromaticum_A40_bc84__testmultiplegenomes.RAST.CDS.1925 or Carnobacterium_maltaromaticum_A40_bc84__testmultiplegenomes.RAST.CDS.1926) | -
R_rxn01256: Chorismate pyruvatemutase | Chorismate → Prephenate | cytosol | 5.4.99.5 | Carnobacterium_maltaromaticum_A40_bc84__testmultiplegenomes.RAST.CDS.322 or (Carnobacterium_maltaromaticum_A40_bc84__testmultiplegenomes.RAST.CDS.300 or Carnobacterium_maltaromaticum_A40_bc84__testmultiplegenomes.RAST.CDS.299) | -
R_rxn01000: prephenate hydro lyase decarboxylating phenylpyruvate forming | H+ + Prephenate → H2O + CO2 + Phenylpyruvate | cytosol | 4.2.1.51, 4.2.1.91 | Carnobacterium_maltaromaticum_A40_bc84__testmultiplegenomes.RAST.CDS.322 or (Carnobacterium_maltaromaticum_A40_bc84__testmultiplegenomes.RAST.CDS.299 or Carnobacterium_maltaromaticum_A40_bc84__testmultiplegenomes.RAST.CDS.300) | -
R_rxn01268: Prephenate NAD plus oxidoreductasedecarboxylating | NAD+ + Prephenate → CO2 + NADH + 3-(4-Hydroxyphenyl)pyruvate | cytosol | 1.3.1.12 | (Carnobacterium_maltaromaticum_A40_bc84__testmultiplegenomes.RAST.CDS.3524 or Carnobacterium_maltaromaticum_A40_bc84__testmultiplegenomes.RAST.CDS.295 or Carnobacterium_maltaromaticum_A40_bc84__testmultiplegenomes.RAST.CDS.3025) or (Carnobacterium_maltaromaticum_A40_bc84__testmultiplegenomes.RAST.CDS.296 or Carnobacterium_maltaromaticum_A40_bc84__testmultiplegenomes.RAST.CDS.297) | -
R_rxn01269: Prephenate NADP plus oxidoreductasedecarboxylating | NADP+ + Prephenate → CO2 + NADPH + 3-(4-Hydroxyphenyl)pyruvate | cytosol | 1.3.1.13 | Carnobacterium_maltaromaticum_A40_bc84__testmultiplegenomes.RAST.CDS.295 or Carnobacterium_maltaromaticum_A40_bc84__testmultiplegenomes.RAST.CDS.3524 or Carnobacterium_maltaromaticum_A40_bc84__testmultiplegenomes.RAST.CDS.3025 | -

Genes: Carnobacterium_maltaromaticum_A40_bc84__testmultiplegenomes.RAST.CDS.1918, Carnobacterium_maltaromaticum_A40_bc84__testmultiplegenomes.RAST.CDS.1917, Carnobacterium_maltaromaticum_A40_bc84__testmultiplegenomes.RAST.CDS.1916, Carnobacterium_maltaromaticum_A40_bc84__testmultiplegenomes.RAST.CDS.1926, Carnobacterium_maltaromaticum_A40_bc84__testmultiplegenomes.RAST.CDS.1925, Carnobacterium_maltaromaticum_A40_bc84__testmultiplegenomes.RAST.CDS.1923, Carnobacterium_maltaromaticum_A40_bc84__testmultiplegenomes.RAST.CDS.1924, Carnobacterium_maltaromaticum_A40_bc84__testmultiplegenomes.RAST.CDS.1921, Carnobacterium_maltaromaticum_A40_bc84__testmultiplegenomes.RAST.CDS.1922, Carnobacterium_maltaromaticum_A40_bc84__testmultiplegenomes.RAST.CDS.322, Carnobacterium_maltaromaticum_A40_bc84__testmultiplegenomes.RAST.CDS.299, Carnobacterium_maltaromaticum_A40_bc84__testmultiplegenomes.RAST.CDS.300, Carnobacterium_maltaromaticum_A40_bc84__testmultiplegenomes.RAST.CDS.294, Carnobacterium_maltaromaticum_A40_bc84__testmultiplegenomes.RAST.CDS.3524, Carnobacterium_maltaromaticum_A40_bc84__testmultiplegenomes.RAST.CDS.295, Carnobacterium_maltaromaticum_A40_bc84__testmultiplegenomes.RAST.CDS.3025, Carnobacterium_maltaromaticum_A40_bc84__testmultiplegenomes.RAST.CDS.296, Carnobacterium_maltaromaticum_A40_bc84__testmultiplegenomes.RAST.CDS.297, Carnobacterium_maltaromaticum_A40_bc84__testmultiplegenomes.RAST.CDS.290, Carnobacterium_maltaromaticum_A40_bc84__testmultiplegenomes.RAST.CDS.289, Carnobacterium_maltaromaticum_A40_bc84__testmultiplegenomes.RAST.CDS.287, Carnobacterium_maltaromaticum_A40_bc84__testmultiplegenomes.RAST.CDS.3230, Carnobacterium_maltaromaticum_A40_bc84__testmultiplegenomes.RAST.CDS.288, Carnobacterium_maltaromaticum_A40_bc84__testmultiplegenomes.RAST.CDS.298, Carnobacterium_maltaromaticum_A40_bc84__testmultiplegenomes.RAST.CDS.292, Carnobacterium_maltaromaticum_A40_bc84__testmultiplegenomes.RAST.CDS.293, Carnobacterium_maltaromaticum_A40_bc84__testmultiplegenomes.RAST.CDS.291, Carnobacterium_maltaromaticum_A40_bc84__testmultiplegenomes.RAST.CDS.3228, Carnobacterium_maltaromaticum_A40_bc84__testmultiplegenomes.RAST.CDS.1920, Carnobacterium_maltaromaticum_A40_bc84__testmultiplegenomes.RAST.CDS.1919